SRR9220228.asm1 (Gibbons-Lab/2021_microbiome_course_data): Starch and sucrose metabolism
Organism: an organism or community that the file does not name
14 reactions and 15 genes.
The model file names no subsystems; reactions are grouped by the subsystem or pathway that their identifiers have in BiGG, VMH, KEGG or MetaCyc, so a group may be only a fragment of its pathway.

- Cellobiose 6 phosphate C12H21O14P + H2O => D-Glucose 6-phosphate + D-Glucose + 2 H+ in the cytosol. 6PHBG_2, encoded by k141_299_111 or k141_425_30.
- H2O + Alpha,alpha'-Trehalose 6-phosphate <=> D-Fructose + D-Glucose 6-phosphate in the cytosol. Beta-fructofuranosidase, encoded by k141_184_127.
- H2O + Maltose 6'-phosphate <=> D-Glucose 6-phosphate + D-Glucose in the cytosol. Maltose 6  phosphate glucosidase (EC 3.2.1.122), encoded by k141_184_127 or k141_299_111.
- Cellobiose + H2O <=> 2 D-Glucose in the cytosol. Beta-glucosidase (EC 3.2.1.21, 3.2.1.74), encoded by k141_147_242 or k141_485_3.
- 4 ADPglucose => 4 ADP + Glycogen 4 units linear glucan + 4 H+ in the cytosol. Glycogen synthase  ADPGlc   4 units, encoded by k141_116_90.
- Glycogen 4 units linear glucan => Branching glycogen 4 units in the cytosol. 1 4 alpha glucan branching enzyme  glyg4n   bglyg4n, encoded by k141_116_87.
- Branching glycogen 4 units + 4 Phosphate => 4 D-Glucose 1-phosphate in the cytosol. Glycogen phosphorylase  4 units, encoded by k141_116_91.
- Branching glycogen 4 units => Glycogen 4 units linear glucan in the cytosol. Glycogen debranching enzyme  bglyg4n   glyg4n, encoded by k141_116_88.
- Glycogen 4 units linear glucan + 4 Phosphate => 4 D-Glucose 1-phosphate in the cytosol. Glycogen phosphorylase  4 units, encoded by k141_116_91.
- Branching glycogen 4 units + H2O => Maltotetraose in the cytosol. Isoamylase, encoded by k141_116_88.
- H2O + Maltose => 2 D-Glucose in the cytosol. Alpha glucosidase (EC 3.2.1.20), encoded by k141_184_14 or k141_372_24 or k141_496_45.
- Maltose + Phosphate => Beta D Glucose 1 phosphate + D-Glucose in the cytosol. Maltose phosphorylase (EC 2.4.1.8), encoded by k141_219_106.
- Beta D Glucose 1 phosphate => D-Glucose 6-phosphate in the cytosol. PGMT_2, encoded by k141_219_107.
- Maltose + Phosphate => H2O + Maltose 6'-phosphate in the cytosol. MNXR86162, encoded by k141_505_108.